KBase model GCF_000177615.2: Glycerophospholipid metabolism
Organism: Candidatus Protofrankia datiscae
78 reactions and 16 genes.
The model file names no subsystems; reactions are grouped by the subsystem or pathway that their identifiers have in BiGG, VMH, KEGG or MetaCyc, so a group may be only a fragment of its pathway.

1. Lysophospholipase L1 (2-acylglycerophosphoethanolamine, n-C16:1) (periplasm), EC 3.1.1.5
   H2O + 1-Acyl-sn-glycero-3-phosphoethanolamine hexadec-9-enoyl ⇌ H+ + Glycerophosphoethanolamine + hexadecenoate  (cytosol)
   Genes: FSYMDG_RS12790

2. Lysophospholipase L2 (2-acylglycerophosphoethanolamine, n-C12:0), EC 3.1.1.5
   H2O + 2-Acyl-sn-glycero-3-phosphoethanolamine dodecanoyl ⇌ H+ + Glycerophosphoethanolamine + ddca  (cytosol)
   Genes: FSYMDG_RS12790

3. Lysophospholipase L1 (2-acylglycerophosphoethanolamine, n-C18:1) (periplasm), EC 3.1.1.5
   H2O + L-2-Lysophosphatidylethanolamine ⇌ H+ + Glycerophosphoethanolamine + octadecenoate  (cytosol)
   Genes: FSYMDG_RS12790

4. Lysophospholipase L2 (2-acylglycerophosphoethanolamine, n-C16:0), EC 3.1.1.5
   H2O + 2-Acyl-sn-glycero-3-phosphoethanolamine (n-C16:0) ⇌ H+ + Palmitate + Glycerophosphoethanolamine  (cytosol)
   Genes: FSYMDG_RS12790

5. Lysophospholipase L1 (2-acylglycerophosphotidate, n-C16:0) (periplasm), EC 3.1.1.5
   H2O + 1-hexadecanoyl-sn-glycerol 3-phosphate ⇌ 2 H+ + Glycerol-3-phosphate + Palmitate  (cytosol)
   Genes: FSYMDG_RS12790

6. Lysophospholipase L2 (2-acylglycerophosphotidate, n-C12:0), EC 3.1.1.5
   H2O + 2-dodecanoyl-sn-glycerol 3-phosphate ⇌ 2 H+ + Glycerol-3-phosphate + ddca  (cytosol)
   Genes: FSYMDG_RS12790

7. Lysophospholipase L1 (2-acylglycerophosphotidate, n-C12:0) (periplasm), EC 3.1.1.5
   H2O + 1-dodecanoyl-sn-glycerol 3-phosphate ⇌ H+ + Glycerol-3-phosphate + ddca  (cytosol)
   Genes: FSYMDG_RS12790

8. Lysophospholipase L2 (2-acylglycerophosphotidate, n-C18:1), EC 3.1.1.5
   H2O + 2-octadec-11-enoyl-sn-glycerol 3-phosphate ⇌ 2 H+ + Glycerol-3-phosphate + octadecenoate  (cytosol)
   Genes: FSYMDG_RS12790

9. Lysophospholipase L1 (2-acylglycerophosphotidate, n-C18:1) (periplasm), EC 3.1.1.5
   H2O + 1-octadec-11-enoyl-sn-glycerol 3-phosphate ⇌ 2 H+ + Glycerol-3-phosphate + octadecenoate  (cytosol)
   Genes: FSYMDG_RS12790

10. sn-Glycerol-3-phosphate:NADP+ 2-oxidoreductase, EC 1.1.1.94
   NADP + Glycerol-3-phosphate ⇌ NADPH + H+ + Glycerone-phosphate  (cytosol)
   Genes: FSYMDG_RS18235 and FSYMDG_RS12775

11. sn-Glycerol-3-phosphate:NAD+ 2-oxidoreductase, EC 1.1.1.8, 1.1.1.94
   NAD + Glycerol-3-phosphate ⇌ NADH + H+ + Glycerone-phosphate  (cytosol)
   Genes: FSYMDG_RS18235 and FSYMDG_RS12775

12. glycerol-3-phosphate acyltransferase (C18:0), EC 2.3.1.15
   H+ + Glycerol-3-phosphate + Octadecanoyl-ACP → ACP + 1-octadecanoyl-sn-glycerol 3-phosphate  (cytosol)
   Genes: FSYMDG_RS18170

13. Lysophospholipase L1 (2-acylglycerophosphotidate, n-C18:0) (periplasm), EC 3.1.1.5
   H2O + 1-octadecanoyl-sn-glycerol 3-phosphate ⇌ H+ + Glycerol-3-phosphate + ocdca  (cytosol)
   Genes: FSYMDG_RS12790

14. Phosphatidylglycerol synthase (n-C16:0), EC 2.7.8.5
   Glycerol-3-phosphate + CDP-1,2-dihexadecanoylglycerol ⇌ CMP + Phosphatidylglycerophosphate dihexadecanoyl  (cytosol)
   Genes: FSYMDG_RS10670 and FSYMDG_RS17835 and FSYMDG_RS12605

15. Phosphatidylglycerol synthase (n-C18:1), EC 2.7.8.5
   Glycerol-3-phosphate + CDP-1,2-dioctadec-11-enoylglycerol ⇌ CMP + Phosphatidylglycerophosphate dioctadec-11-enoyl  (cytosol)
   Genes: FSYMDG_RS10670 and FSYMDG_RS17835 and FSYMDG_RS12605

16. Lysophospholipase L2 (2-acylglycerophosphotidate, n-C18:0), EC 3.1.1.5
   H2O + 2-octadecanoyl-sn-glycerol 3-phosphate ⇌ 2 H+ + Glycerol-3-phosphate + ocdca  (cytosol)
   Genes: FSYMDG_RS12790

17. Lysophospholipase L2 (2-acylglycerophosphotidate, n-C16:1), EC 3.1.1.5
   H2O + 2-hexadec-9-enoyl-sn-glycerol 3-phosphate ⇌ 2 H+ + Glycerol-3-phosphate + hexadecenoate  (cytosol)
   Genes: FSYMDG_RS12790

18. glycerol-3-phosphate acyltransferase (C12:0), EC 2.3.1.15
   Glycerol-3-phosphate + Dodecanoyl-ACP → ACP + 1-dodecanoyl-sn-glycerol 3-phosphate  (cytosol)
   Genes: FSYMDG_RS18170

19. 1-tetradecanoyl-sn-glycerol 3-phosphate O-acyltransferase (n-C12:0), EC 2.3.1.51
   H+ + Dodecanoyl-ACP + 1-dodecanoyl-sn-glycerol 3-phosphate → ACP + 1,2-didodecanoyl-sn-glycerol 3-phosphate  (cytosol)
   Genes: FSYMDG_RS12765 and FSYMDG_RS07815 and FSYMDG_RS15535 and FSYMDG_RS11615

20. CDP-diacylglycerol synthetase (n-C12:0), EC 2.7.7.41
   CTP + 1,2-didodecanoyl-sn-glycerol 3-phosphate ⇌ PPi + H+ + CDP-1,2-didodecanoylglycerol  (cytosol)
   Genes: FSYMDG_RS18030

21. Phosphatidylglycerol synthase (n-C12:0), EC 2.7.8.5
   Glycerol-3-phosphate + CDP-1,2-didodecanoylglycerol ⇌ CMP + Phosphatidylglycerophosphate didodecanoyl  (cytosol)
   Genes: FSYMDG_RS10670 and FSYMDG_RS17835 and FSYMDG_RS12605

22. Phosphatidylglycerol synthase (n-C18:0), EC 2.7.8.5
   Glycerol-3-phosphate + CDP-1,2-dioctadecanoylglycerol ⇌ CMP + Phosphatidylglycerophosphate dioctadecanoyl  (cytosol)
   Genes: FSYMDG_RS10670 and FSYMDG_RS17835 and FSYMDG_RS12605

23. phosphatidylglycerol phosphate phosphatase (n-C18:0), EC 3.1.3.27
   H2O + Phosphatidylglycerophosphate dioctadecanoyl → Phosphate + H+ + Phosphatidylglycerol dioctadecanoyl  (cytosol)

24. Lysophospholipase L2 (2-acylglycerophosphotidate, n-C16:0), EC 3.1.1.5
   H2O + 2-hexadecanoyl-sn-glycerol 3-phosphate ⇌ 2 H+ + Glycerol-3-phosphate + Palmitate  (cytosol)
   Genes: FSYMDG_RS12790

25. glycerol-3-phosphate acyltransferase (C14:0), EC 2.3.1.15
   Glycerol-3-phosphate + Myristoyl-ACP → ACP + 1-tetradecanoyl-sn-glycerol 3-phosphate  (cytosol)
   Genes: FSYMDG_RS18170

26. 1-tetradecanoyl-sn-glycerol 3-phosphate O-acyltransferase (n-C14:0), EC 2.3.1.51
   H+ + Myristoyl-ACP + 1-tetradecanoyl-sn-glycerol 3-phosphate → ACP + 1,2-ditetradecanoyl-sn-glycerol 3-phosphate  (cytosol)
   Genes: FSYMDG_RS07815 and FSYMDG_RS11615 and FSYMDG_RS15535 and FSYMDG_RS12765

27. CDP-diacylglycerol synthetase (n-C14:0), EC 2.7.7.41
   CTP + 1,2-ditetradecanoyl-sn-glycerol 3-phosphate ⇌ PPi + H+ + CDP-1,2-ditetradecanoylglycerol  (cytosol)
   Genes: FSYMDG_RS18030

28. Phosphatidylglycerol synthase (n-C14:0), EC 2.7.8.5
   Glycerol-3-phosphate + CDP-1,2-ditetradecanoylglycerol ⇌ CMP + Phosphatidylglycerophosphate ditetradecanoyl  (cytosol)
   Genes: FSYMDG_RS10670 and FSYMDG_RS17835 and FSYMDG_RS12605

29. Lysophospholipase L1 (2-acylglycerophosphotidate, n-C14:0) (periplasm), EC 3.1.1.5
   H2O + 1-tetradecanoyl-sn-glycerol 3-phosphate ⇌ H+ + Glycerol-3-phosphate + Myristic acid  (cytosol)
   Genes: FSYMDG_RS12790

30. glycerol-3-phosphate acyltransferase (C18:1), EC 2.3.1.15
   2 H+ + Glycerol-3-phosphate + Octadecenoyl-ACP → ACP + 1-octadec-11-enoyl-sn-glycerol 3-phosphate  (cytosol)
   Genes: FSYMDG_RS18170

31. 1-octadec-7-enoyl-sn-glycerol 3-phosphate O-acyltransferase (n-C18:1), EC 2.3.1.51
   H+ + Octadecenoyl-ACP + 1-octadec-11-enoyl-sn-glycerol 3-phosphate → ACP + 1,2-dioctadec-11-enoyl-sn-glycerol 3-phosphate  (cytosol)
   Genes: FSYMDG_RS07815 and FSYMDG_RS15535 and FSYMDG_RS12765 and FSYMDG_RS11615

32. CDP-diacylglycerol synthetase (n-C18:1), EC 2.7.7.41
   CTP + 1,2-dioctadec-11-enoyl-sn-glycerol 3-phosphate ⇌ PPi + H+ + CDP-1,2-dioctadec-11-enoylglycerol  (cytosol)
   Genes: FSYMDG_RS18030

33. Phosphatidylglycerol synthase (n-C14:1), EC 2.7.8.5
   Glycerol-3-phosphate + CDP-1,2-ditetradec-7-enoylglycerol ⇌ CMP + Phosphatidylglycerophosphate ditetradec-7-enoyl  (cytosol)
   Genes: FSYMDG_RS10670 and FSYMDG_RS17835 and FSYMDG_RS12605

34. sn-Glycero-3-phosphoethanolamine glycerophosphohydrolase, EC 3.1.4.2, 3.1.4.46
   H2O + Glycerophosphoethanolamine ⇌ H+ + Glycerol-3-phosphate + Aminoethanol  (cytosol)
   Genes: FSYMDG_RS04705 and FSYMDG_RS04790 and FSYMDG_RS01755

35. Lysophospholipase L2 (2-acylglycerophosphotidate, n-C14:0), EC 3.1.1.5
   H2O + 2-tetradecanoyl-sn-glycerol 3-phosphate ⇌ 2 H+ + Glycerol-3-phosphate + Myristic acid  (cytosol)
   Genes: FSYMDG_RS12790

36. glycerol-3-phosphate acyltransferase (C14:1), EC 2.3.1.15
   2 H+ + Glycerol-3-phosphate + Tetradecenoyl-ACP → ACP + 1-tetradec-7-enoyl-sn-glycerol 3-phosphate  (cytosol)
   Genes: FSYMDG_RS18170

37. Lysophospholipase L1 (2-acylglycerophosphotidate, n-C14:1) (periplasm), EC 3.1.1.5
   H2O + 1-tetradec-7-enoyl-sn-glycerol 3-phosphate → 2 H+ + Glycerol-3-phosphate + tetradecenoate  (cytosol)
   Genes: FSYMDG_RS12790

38. glycerol-3-phosphate acyltransferase (C16:1), EC 2.3.1.15
   2 H+ + Glycerol-3-phosphate + Hexadecenoyl-ACP → ACP + 1-hexadec-9-enoyl-sn-glycerol 3-phosphate  (cytosol)
   Genes: FSYMDG_RS18170

39. 1-hexadec-7-enoyl-sn-glycerol 3-phosphate O-acyltransferase (n-C16:1), EC 2.3.1.51
   H+ + Hexadecenoyl-ACP + 1-hexadec-9-enoyl-sn-glycerol 3-phosphate → ACP + 1,2-dihexadec-9-enoyl-sn-glycerol 3-phosphate  (cytosol)
   Genes: FSYMDG_RS07815 and FSYMDG_RS11615 and FSYMDG_RS15535 and FSYMDG_RS12765

40. CDP-diacylglycerol synthetase (n-C16:1), EC 2.7.7.41
   CTP + 1,2-dihexadec-9-enoyl-sn-glycerol 3-phosphate ⇌ PPi + H+ + CDP-1,2-dihexadec-9-enoylglycerol  (cytosol)
   Genes: FSYMDG_RS18030

41. Phosphatidylglycerol synthase (n-C16:1), EC 2.7.8.5
   Glycerol-3-phosphate + CDP-1,2-dihexadec-9-enoylglycerol ⇌ CMP + Phosphatidylglycerophosphate dihexadec-9-enoyl  (cytosol)
   Genes: FSYMDG_RS10670 and FSYMDG_RS17835 and FSYMDG_RS12605

42. Lysophospholipase L1 (2-acylglycerophosphotidate, n-C16:1) (periplasm), EC 3.1.1.5
   H2O + 1-hexadec-9-enoyl-sn-glycerol 3-phosphate ⇌ 2 H+ + Glycerol-3-phosphate + hexadecenoate  (cytosol)
   Genes: FSYMDG_RS12790

43. glycerol-3-phosphate acyltransferase (C16:0), EC 2.3.1.15
   2 H+ + Glycerol-3-phosphate + Palmitoyl-ACP → ACP + 1-hexadecanoyl-sn-glycerol 3-phosphate  (cytosol)
   Genes: FSYMDG_RS18170

44. 1-hexadecanoyl-sn-glycerol 3-phosphate O-acyltransferase (n-C16:0), EC 2.3.1.51
   H+ + Palmitoyl-ACP + 1-hexadecanoyl-sn-glycerol 3-phosphate → ACP + 1,2-dihexadecanoyl-sn-glycerol 3-phosphate  (cytosol)
   Genes: FSYMDG_RS12765 and FSYMDG_RS07815 and FSYMDG_RS15535 and FSYMDG_RS11615

45. CDP-diacylglycerol synthetase (n-C16:0), EC 2.7.7.41
   CTP + 1,2-dihexadecanoyl-sn-glycerol 3-phosphate ⇌ PPi + H+ + CDP-1,2-dihexadecanoylglycerol  (cytosol)
   Genes: FSYMDG_RS18030

46. Lysophospholipase L1 (2-acylglycerophosphoglycerol, n-C16:1) (periplasm), EC 3.1.1.5
   H2O + 1-Acyl-sn-glycero-3-phosphoglycerol hexadec-9-enoyl ⇌ H+ + Glycerophosphoglycerol + hexadecenoate  (cytosol)
   Genes: FSYMDG_RS12790

47. Glycerophosphodiester phosphodiesterase (Glycerophosphoglycerol), EC 3.1.4.46
   H2O + Glycerophosphoglycerol → H+ + Glycerol-3-phosphate + Glycerol  (cytosol)
   Genes: FSYMDG_RS04705 and FSYMDG_RS04790 and FSYMDG_RS01755

48. Lysophospholipase L2 (2-acylglycerophosphoglycerol, n-C12:0), EC 3.1.1.5
   H2O + 2-Acyl-sn-glycero-3-phosphoglycerol dodecanoyl ⇌ H+ + ddca + Glycerophosphoglycerol  (cytosol)
   Genes: FSYMDG_RS12790

49. Lysophospholipase L1 (2-acylglycerophosphoethanolamine, n-C12:0) (periplasm), EC 3.1.1.5
   H2O + 1-Acyl-sn-glycero-3-phosphoethanolamine dodecanoyl ⇌ H+ + Glycerophosphoethanolamine + ddca  (cytosol)
   Genes: FSYMDG_RS12790

50. Lysophospholipase L2 (2-acylglycerophosphoethanolamine, n-C18:1), EC 3.1.1.5
   H2O + 2-Acyl-sn-glycero-3-phosphoethanolamine octadec-11-enoyl ⇌ H+ + Glycerophosphoethanolamine + octadecenoate  (cytosol)
   Genes: FSYMDG_RS12790

51. Lysophospholipase L2 (2-acylglycerophosphoethanolamine, n-C14:0), EC 3.1.1.5
   H2O + 2-Acyl-sn-glycero-3-phosphoethanolamine tetradecanoyl ⇌ H+ + Glycerophosphoethanolamine + Myristic acid  (cytosol)
   Genes: FSYMDG_RS12790

52. Lysophospholipase L2 (2-acylglycerophosphoethanolamine, n-C18:0), EC 3.1.1.5
   H2O + 2-Acyl-sn-glycero-3-phosphoethanolamine (n-C18:0) ⇌ H+ + Glycerophosphoethanolamine + ocdca  (cytosol)
   Genes: FSYMDG_RS12790

53. Lysophospholipase L1 (2-acylglycerophosphoethanolamine, n-C14:0) (periplasm), EC 3.1.1.5
   H2O + 1-Acyl-sn-glycero-3-phosphoethanolamine tetradecanoyl ⇌ H+ + Glycerophosphoethanolamine + Myristic acid  (cytosol)
   Genes: FSYMDG_RS12790

54. Lysophospholipase L1 (2-acylglycerophosphoethanolamine, n-C16:0) (periplasm), EC 3.1.1.5
   H2O + 1-Acyl-sn-glycero-3-phosphoethanolamine hexadecanoyl ⇌ H+ + Palmitate + Glycerophosphoethanolamine  (cytosol)
   Genes: FSYMDG_RS12790

55. Lysophospholipase L1 (2-acylglycerophosphoglycerol, n-C16:0) (periplasm), EC 3.1.1.5
   H2O + 1-Acyl-sn-glycero-3-phosphoglycerol hexadecanoyl ⇌ H+ + Palmitate + Glycerophosphoglycerol  (cytosol)
   Genes: FSYMDG_RS12790

56. Lysophospholipase L2 (2-acylglycerophosphoglycerol, n-C16:0), EC 3.1.1.5
   H2O + 2-Acyl-sn-glycero-3-phosphoglycerol hexadecanoyl ⇌ H+ + Palmitate + Glycerophosphoglycerol  (cytosol)
   Genes: FSYMDG_RS12790

57. Lysophospholipase L1 (2-acylglycerophosphoglycerol, n-C18:0) (periplasm), EC 3.1.1.5
   H2O + 1-Acyl-sn-glycero-3-phosphoglycerol octadecanoyl ⇌ H+ + ocdca + Glycerophosphoglycerol  (cytosol)
   Genes: FSYMDG_RS12790

58. Lysophospholipase L2 (2-acylglycerophosphoglycerol, n-C18:0), EC 3.1.1.5
   H2O + 2-Acyl-sn-glycero-3-phosphoglycerol octadecanoyl ⇌ H+ + ocdca + Glycerophosphoglycerol  (cytosol)
   Genes: FSYMDG_RS12790

59. Phospholipase A2 (phosphatidylethanolamine, n-C18:0) (periplasm), EC 3.1.1.4
   3 H+ + ocdca + L-2-Lysophosphatidylethanolamine → H2O + phosphatidylethanolamine dioctadecanoyl  (cytosol)

60. Lysophospholipase L1 (2-acylglycerophosphoglycerol, n-C14:1) (periplasm), EC 3.1.1.5
   H2O + 1-Acyl-sn-glycero-3-phosphoglycerol tetradec-7-enoyl ⇌ H+ + Glycerophosphoglycerol + tetradecenoate  (cytosol)
   Genes: FSYMDG_RS12790

61. Lysophospholipase L2 (2-acylglycerophosphoglycerol, n-C14:0), EC 3.1.1.5
   H2O + 2-Acyl-sn-glycero-3-phosphoglycerol tetradecanoyl ⇌ H+ + Glycerophosphoglycerol + Myristic acid  (cytosol)
   Genes: FSYMDG_RS12790

62. Lysophospholipase L2 (2-acylglycerophosphoglycerol, n-C18:1), EC 3.1.1.5
   H2O + 2-Acyl-sn-glycero-3-phosphoglycerol octadec-11-enoyl ⇌ H+ + Glycerophosphoglycerol + octadecenoate  (cytosol)
   Genes: FSYMDG_RS12790

63. Lysophospholipase L1 (2-acylglycerophosphoglycerol, n-C12:0) (periplasm), EC 3.1.1.5
   H2O + 1-Acyl-sn-glycero-3-phosphoglycerol dodecanoyl ⇌ H+ + ddca + Glycerophosphoglycerol  (cytosol)
   Genes: FSYMDG_RS12790

64. Lysophospholipase L1 (2-acylglycerophosphoglycerol, n-C14:0) (periplasm), EC 3.1.1.5
   H2O + 1-Acyl-sn-glycero-3-phosphoglycerol tetradecanoyl ⇌ H+ + Glycerophosphoglycerol + Myristic acid  (cytosol)
   Genes: FSYMDG_RS12790

65. Lysophospholipase L1 (2-acylglycerophosphoglycerol, n-C18:1) (periplasm), EC 3.1.1.5
   H2O + 1-Acyl-sn-glycero-3-phosphoglycerol octadec-11-enoyl ⇌ H+ + Glycerophosphoglycerol + octadecenoate  (cytosol)
   Genes: FSYMDG_RS12790

66. Lysophospholipase L2 (2-acylglycerophosphoglycerol, n-C16:1), EC 3.1.1.5
   H2O + 2-Acyl-sn-glycero-3-phosphoglycerol hexadec-9-enoyl ⇌ H+ + Glycerophosphoglycerol + hexadecenoate  (cytosol)
   Genes: FSYMDG_RS12790

67. Lysophospholipase L2 (2-acylglycerophosphoethanolamine, n-C16:1), EC 3.1.1.5
   H2O + 2-Acyl-sn-glycero-3-phosphoethanolamine hexadec-9-enoyl ⇌ H+ + Glycerophosphoethanolamine + hexadecenoate  (cytosol)
   Genes: FSYMDG_RS12790

68. Lysophospholipase L1 (2-acylglycerophosphoethanolamine, n-C14:1) (periplasm), EC 3.1.1.5
   H2O + 1-Acyl-sn-glycero-3-phosphoethanolamine tetradec-7-enoyl ⇌ H+ + Glycerophosphoethanolamine + tetradecenoate  (cytosol)
   Genes: FSYMDG_RS12790

69. 1-tetradec-7-enoyl-sn-glycerol 3-phosphate O-acyltransferase (n-C14:1), EC 2.3.1.51
   H+ + Tetradecenoyl-ACP + 1-tetradec-7-enoyl-sn-glycerol 3-phosphate → ACP + 1,2-ditetradec-7-enoyl-sn-glycerol 3-phosphate  (cytosol)
   Genes: FSYMDG_RS12765 and FSYMDG_RS07815 and FSYMDG_RS15535 and FSYMDG_RS11615

70. CDP-diacylglycerol synthetase (n-C14:1), EC 2.7.7.41
   CTP + 1,2-ditetradec-7-enoyl-sn-glycerol 3-phosphate ⇌ PPi + H+ + CDP-1,2-ditetradec-7-enoylglycerol  (cytosol)
   Genes: FSYMDG_RS18030

71. ethanolamine ammonia-lyase (acetaldehyde-forming), EC 4.3.1.7
   Aminoethanol → NH3 + Acetaldehyde  (cytosol)
   Genes: FSYMDG_RS21635

72. 1-octadecanoyl-sn-glycerol 3-phosphate O-acyltransferase (n-C18:0), EC 2.3.1.51
   2 H+ + Octadecanoyl-ACP + 1-octadecanoyl-sn-glycerol 3-phosphate → ACP + 1,2-dioctadecanoyl-sn-glycerol 3-phosphate  (cytosol)
   Genes: FSYMDG_RS07815 and FSYMDG_RS15535 and FSYMDG_RS12765 and FSYMDG_RS11615

73. CDP-diacylglycerol synthetase (n-C18:0), EC 2.7.7.41
   CTP + 1,2-dioctadecanoyl-sn-glycerol 3-phosphate ⇌ PPi + H+ + CDP-1,2-dioctadecanoylglycerol  (cytosol)
   Genes: FSYMDG_RS18030

74. sn-Glycero-3-phosphocholine glycerophosphohydrolase, EC 3.1.4.2, 3.1.4.46
   H2O + Glycerophosphocholine → H+ + Glycerol-3-phosphate + Choline  (cytosol)
   Genes: FSYMDG_RS04705 and FSYMDG_RS04790 and FSYMDG_RS01755

75. Lysophospholipase L2 (2-acylglycerophosphoglycerol, n-C14:1), EC 3.1.1.5
   H2O + 2-Acyl-sn-glycero-3-phosphoglycerol tetradec-7-enoyl → H+ + Glycerophosphoglycerol + tetradecenoate  (cytosol)
   Genes: FSYMDG_RS12790

76. Lysophospholipase L2 (2-acylglycerophosphoethanolamine, n-C14:1), EC 3.1.1.5
   H2O + 2-Acyl-sn-glycero-3-phosphoethanolamine tetradec-7-enoyl → H+ + Glycerophosphoethanolamine + tetradecenoate  (cytosol)
   Genes: FSYMDG_RS12790

77. Lysophospholipase L1 (2-acylglycerophosphoethanolamine, n-C18:0) (periplasm), EC 3.1.1.5
   H2O + H+ + L-2-Lysophosphatidylethanolamine → Glycerophosphoethanolamine + ocdca  (cytosol)
   Genes: FSYMDG_RS12790

78. Lysophospholipase L2 (2-acylglycerophosphotidate, n-C14:1), EC 3.1.1.5
   H2O + 2-tetradec-7-enoyl-sn-glycerol 3-phosphate → 2 H+ + Glycerol-3-phosphate + tetradecenoate  (cytosol)
   Genes: FSYMDG_RS12790